One subsystem of GCF_002902945.1 (allons42/eBiota), a genome-scale metabolic model of an organism or community that the file does not name: 3 reactions and 7 genes.
The model file names no subsystems; reactions are grouped by the subsystem or pathway that their identifiers have in BiGG, VMH, KEGG or MetaCyc, so a group may be only a fragment of its pathway.

- D-Glyceraldehyde + H+ + NADPH → Glycerol + NADP+ in the cytosol. Alcohol dehydrogenase  glycerol  NADP (EC 1.1.1.72), encoded by WP_060606424.1 or WP_060607248.1 or WP_060610160.1.
- ATP + Dihydroxyacetone → ADP + Dihydroxyacetone phosphate + H+ in the cytosol. Dihydroxyacetone kinase (EC 2.7.1.29), encoded by WP_060605386.1 or WP_060607520.1.
- D-Glyceraldehyde + H2O + NAD+ → (R)-Glycerate + 2 H+ + NADH in the cytosol. D-Glyceraldehyde dehydrogenase (EC 1.2.1.3), encoded by WP_054932552.1 or WP_060599462.1.

Subsystem: Glycerolipid metabolism